Glycine, serine, alanine, and threonine metabolism in [Clostridium] scindens ATCC 35704
Subsystem of Clostridium scindens ATCC 35704 (cgj-tang/MAMBO_MCMC_run), a genome-scale metabolic model of [Clostridium] scindens ATCC 35704. It holds 5 reactions and 11 genes.
The model file names no subsystems; reactions are grouped by the subsystem or pathway that their identifiers have in BiGG, VMH, KEGG or MetaCyc, so a group may be only a fragment of its pathway.

1. aminopropanol dehydrogenase, EC 1.1.1.75
   ammonioacetone + H+ + NADH → 1-Aminopropan-2-ol + NAD+  (cytosol)

2. aspartate kinase, irreversible
   L-aspartate(1-) + ATP → 4-Phospho-L-aspartate + ADP  (cytosol)
   Genes: 411468.9.peg.1173 or 411468.9.peg.3370

3. homoserine dehydrogenase (NADH), EC 1.1.1.3
   L-homoserine + NAD+ ⇌ L-Aspartate 4-semialdehyde + H+ + NADH  (cytosol)
   Genes: 411468.9.peg.321 or 411468.9.peg.3368

4. 3-Phospho-D-glycerateNAD+ 2-oxidoreductase, EC 1.1.1.95
   3-Phospho-D-glycerate + NAD+ ⇌ 3-phosphonatooxypyruvate(3-) + H+ + NADH  (cytosol)
   Genes: 411468.9.peg.1384 or 411468.9.peg.1472 or 411468.9.peg.1474 or 411468.9.peg.2171 or 411468.9.peg.2539 or 411468.9.peg.3413

5. Threonine Aldolase, EC 4.1.2.5
   L-threonine ⇌ acetaldehyde + Glycine  (cytosol)
   Genes: 411468.9.peg.2297